One subsystem of 1305734.0 (lanl/friendlyNets), a genome-scale metabolic model of Polaromonas sp. EUR3 1.2.1: 5 reactions and 6 genes.
The model file names no subsystems; reactions are grouped by the subsystem or pathway that their identifiers have in BiGG, VMH, KEGG or MetaCyc, so a group may be only a fragment of its pathway.

1. UTP:alpha-D-glucose-1-phosphate uridylyltransferase, EC 2.7.7.9
   UTP + Glucose-1-phosphate => UDP-glucose + PPi  (cytosol)
   Genes: MCZ8257933.1

2. 2,5-dioxopentanoate:NADP+ 5-oxidoreductase, EC 1.2.1.26, 1.2.1.3
   2,5-Dioxopentanoate + H2O + NADP => NADPH + 2-Oxoglutarate + 2 H+  (cytosol)
   Genes: MCZ8257780.1

3. D-altronate hydro-lyase (2-dehydro-3-deoxy-D-gluconate-forming), EC 4.2.1.7
   D-Altronate => H2O + 2-keto-3-deoxygluconate  (cytosol)
   Genes: MCZ8258087.1 or MCZ8257276.1

4. D-Mannonate:NAD+ 5-oxidoreductase, EC 1.1.1.57
   D-Mannonate + NAD <=> D-Fructuronate + NADH + H+  (cytosol)
   Genes: MCZ8258089.1

5. D-mannonate hydro-lyase, EC 4.2.1.8
   D-Mannonate => H2O + 2-keto-3-deoxygluconate  (cytosol)
   Genes: MCZ8258328.1

Subsystem: Pentose and glucuronate interconversions